Carbohydrates and related molecules in Blastococcus endophyticus DSM 45413
Subsystem of EMBL GEMs Blastococcus endophyticus DSM 45413, a genome-scale metabolic model of Blastococcus endophyticus DSM 45413. It holds 9 reactions and 4 genes.
The model file names no subsystems; reactions are grouped by the subsystem or pathway that their identifiers have in BiGG, VMH, KEGG or MetaCyc, so a group may be only a fragment of its pathway.

1. Aldehyde dehydrogenase  propanal  NAD (ALDD3)
   H2O + Nicotinamide adenine dinucleotide + Propanal -> 2 H+ + Nicotinamide adenine dinucleotide - reduced + Propionate (n-C3:0)  (cytosol)
   Genes: WP_091945752.1

2. Aldehyde dehydrogenase  aminoacetaldehyde  NAD (ALDD31_1)
   H2O + Nicotinamide adenine dinucleotide + Aminoacetaldehyde -> Glycine + H+ + Nicotinamide adenine dinucleotide - reduced  (cytosol)
   Genes: WP_091945752.1

3. Aldehyde dehydrogenase  hexanal  NAD (ALDD6), EC 1.2.1.3, 1.2.1.36, 1.2.1.48
   H2O + Nicotinamide adenine dinucleotide + Hexanal -> 2 H+ + Hexanoate (n-C6:0) + Nicotinamide adenine dinucleotide - reduced  (cytosol)
   Genes: WP_091945752.1

4. Arabinose reductase (ARABRr), EC 1.1.1.2, 1.1.1.21
   L-Arabinose + H+ + Nicotinamide adenine dinucleotide phosphate - reduced <-> Nicotinamide adenine dinucleotide phosphate + L Arabinitol  (cytosol)
   Genes: WP_091944094.1

5. Glyoxalate carboligase (GLXCBL), EC 4.1.1.47
   2 Glyoxylate + H+ -> CO2 + 2 Hydroxy 3 oxopropanoate  (cytosol)

6. 2 hydroxy 3 oxopropionate reductase  NAD (HOXPRx), EC 1.1.1, 1.1.1.60
   (R)-Glycerate + Nicotinamide adenine dinucleotide <-> H+ + Nicotinamide adenine dinucleotide - reduced + 2 Hydroxy 3 oxopropanoate  (cytosol)
   Genes: WP_091948352.1

7. Inositol catabolic reactions  lumped (INSCR)
   ATP + 2-Inosose -> ADP + Dihydroxyacetone phosphate + 2 H+ + Malonate semialdehyde  (cytosol)

8. Maltodextrin glucosidase  dextrin (MLTG6)
   2 H2O + Dextrin -> 2 D-Glucose  (cytosol)
   Genes: WP_091944266.1

9. B phosphoglucomutase (PGMT_B), EC 5.4.2.6
   Beta D glucose 6 phosphate <-> Beta D Glucose 1 phosphate  (cytosol)